Fructose and mannose metabolism in Escherichia coli BCE007 MS 11
Subsystem of AGORA2 Escherichia coli BCE007 MS 11, a genome-scale metabolic model of Escherichia coli BCE007 MS 11, version 2.01. It holds 26 reactions and 47 genes.

reaction | equation | compartment | EC | gene rule | PMID
DF2PP: D-Fructose 2-phosphate phosphatase | beta-D-Fructose 2-phosphate + H2O <-> D-Fructose + H+ + phosphate | cytosol | - | WP_001299673.1 | -
HEX7: Hexokinase (D-Fructose:ATP) | ATP + D-Fructose -> ADP + D-Fructose 6-phosphate + H+ | cytosol | 2.7.1.1, 2.7.1.4 | - | -
ADP1P: ADP:D-fructose-6-phosphate 1-phosphotransferase | ADP + D-Fructose 6-phosphate <-> AMP + D-Fructose 1,6-bisphosphate + H+ | cytosol | - | WP_000621647.1 or ECBCE007MS11_RS02460 or ECBCE007MS11_RS05205 or WP_001300603.1 | -
M1PD: mannitol-1-phosphate 5-dehydrogenase | D-Mannitol 1-phosphate + NAD+ <-> D-Fructose 6-phosphate + H+ + NADH | cytosol | 1.1.1.17 | (WP_071524900.1 or WP_071594496.1 or ECBCE007MS11_RS06035 or WP_000645420.1) or (WP_071524900.1 or WP_071594496.1 or ECBCE007MS11_RS06035 or WP_000645420.1) | -
MAN6PI: Mannose-6-Phosphate Isomerase | D-Mannose 6-phosphate <-> D-Fructose 6-phosphate | cytosol | 5.3.1.8 | WP_001170664.1 or ECBCE007MS11_RS13995 or ECBCE007MS11_RS16130 or ECBCE007MS11_RS13915 | -
SBTPD: sorbitol-6-phosphate dehydrogenase | NAD+ + D-Sorbitol 6-phosphate <-> D-Fructose 6-phosphate + H+ + NADH | cytosol | 1.1.1.140 | ECBCE007MS11_RS10615 or ECBCE007MS11_RS10615 | -
KHK: Ketohexokinase | ATP + D-Fructose -> ADP + D-Fructose 1-phosphate + H+ | cytosol | 2.7.1.3 | ECBCE007MS11_RS04100 | -
FBA2: D-Fructose 1-Phosphate D-Glyceraldehyde-3-Phosphate-Lyase | D-Fructose 1-phosphate <-> Dihydroxyacetone phosphate + D-Glyceraldehyde | cytosol | 4.1.2.13 | ECBCE007MS11_RS09630 or WP_000440781.1 | -
FCLPA: L-fuculose 1-phosphate aldolase | L-Fuculose 1-phosphate <-> Dihydroxyacetone phosphate + (S)-lactaldehyde | cytosol | 4.1.2.17 | ECBCE007MS11_RS10150 or ECBCE007MS11_RS08005 | -
TRIOK: Triokinase | ATP + D-Glyceraldehyde -> ADP + Glyceraldehyde 3-phosphate + H+ | cytosol | 2.7.1.28 | ECBCE007MS11_RS21660 or WP_000706355.1 | -
MANAD_D: D-mannitol dehydrogenase | D-Mannitol + NAD+ <-> D-Fructose + H+ + NADH | cytosol | 1.1.1.67, 1.1.1.11 | ECBCE007MS11_RS13725 or WP_001005232.1 | -
XYLI2: xylose isomerase | D-glucose <-> D-Fructose | cytosol | 5.3.1.5 | (WP_001149581.1 or ECBCE007MS11_RS06210) or (WP_000789986.1 or ECBCE007MS11_RS03835) | -
ETLPT: ATP:erythritol 4-phosphotransferase | ATP + Erythritol <-> ADP + D-Erythritol 4-phosphate | cytosol | - | ECBCE007MS11_RS04350 or WP_000136788.1 | -
FBP26: Fructose-2, 6-Bisphosphate 2-Phosphatase | beta-D-fructofuranose 2,6-bisphosphate(4-) + H2O -> D-Fructose 6-phosphate + phosphate | cytosol | 3.1.3.46 | ECBCE007MS11_RS21825 | -
FCI: L-fucose isomerase | L-fucose <-> L-fuculose | cytosol | 5.3.1.25 | WP_001394714.1 or ECBCE007MS11_RS10135 | -
FCLK: L-fuculokinase | ATP + L-fuculose -> ADP + L-Fuculose 1-phosphate + H+ | cytosol | 2.7.1.51 | (WP_001394715.1 or ECBCE007MS11_RS10130) or WP_001171693.1 | -
FK: Fucokinase | ATP + L-fucose -> ADP + L-Fucose 1-phosphate + H+ | cytosol | 2.7.1.52 | ECBCE007MS11_RS13355 or WP_000091263.1 | -
HEX4: Hexokinase (D-Mannose:ATP) | ATP + D-Mannose -> ADP + H+ + D-Mannose 6-phosphate | cytosol | 2.7.1.1, 2.7.1.7 | - | -
PMANM: Phosphomannomutase | D-Mannose 1-phosphate <-> D-Mannose 6-phosphate | cytosol | 5.4.2.8 | ECBCE007MS11_RS13920 or ECBCE007MS11_RS14000 | -
MAN1PT2: Mannose-1-Phosphate Guanylyltransferase (GDP) | GDP + H+ + D-Mannose 1-phosphate -> GDP-alpha-D-mannose(2-) + phosphate | cytosol | 2.7.7.22 | (ECBCE007MS11_RS13995 or ECBCE007MS11_RS13915) or (ECBCE007MS11_RS13995 or ECBCE007MS11_RS13915) | -
GMAND: GDP-D-Mannose Dehydratase | GDP-alpha-D-mannose(2-) -> GDP-4-dehydro-6-deoxy-alpha-D-mannose(2-) + H2O | cytosol | 4.2.1.47 | ECBCE007MS11_RS13895 or WP_000048190.1 | -
GFUCS: GDP-L-Fucose Synthase | GDP-4-dehydro-6-deoxy-alpha-D-mannose(2-) + H+ + NADPH -> GDP-L-fucose(2-) + NADP+ | cytosol | 1.1.1.271 | ECBCE007MS11_RS13900 | -
MANA4: Alpha-galactosidase (EC 3.2.1.22) | H2O + mannotriose (beta-1,4) <-> D-Galactose + Melibiose | cytosol | 3.2.1.22 | ECBCE007MS11_RS03345 | -
MNLP: mannitol 1 phosphatase | H2O + D-Mannitol 1-phosphate -> D-Mannitol + phosphate | cytosol | - | ECBCE007MS11_RS18890 | -
RMK: rhamnulokinase | ATP + L-Rhamnulose -> ADP + H+ + L-Rhamnulose 1-phosphate | cytosol | 2.7.1.5 | ECBCE007MS11_RS04465 | -
SCALDOR: salicylaldehyde:NAD+ oxidoreductase | H2O + NAD+ + Salicylaldehyde <-> 2 H+ + NADH + Salicylic acid, o-Hydroxybenzoic acid | cytosol | - | WP_000799956.1 or ECBCE007MS11_RS06520 | -